Pathway: Metabolic pathways - Tenacibaculum maritimum (part 2 of 6)
KEGG pathway tmar01100
Organism: Tenacibaculum maritimum (Prokaryotes > Bacteria > Bacteroidota > Tenacibaculum)
Derived from the reference map by orthology, which does not show that the pathway is active here.

[Gluconeogenesis, oxaloacetate => fructose-6P (module M00003, complete in this genome)]
(8) D-Fructose 1,6-bisphosphate <=> D-Fructose 6-phosphate. D-Fructose 1,6-bisphosphate + H2O <=> D-Fructose 6-phosphate + Orthophosphate (R00762, EC 3.1.3.11). Catalysed by fructose-1,6-bisphosphatase I: fbp (MARIT_3106).

[Tryptophan biosynthesis, chorismate => tryptophan (module M00023, complete in this genome)]
(1) Chorismate <=> Anthranilate. Chorismate + Ammonia <=> Anthranilate + Pyruvate + H2O (R00985, EC 4.1.3.27). Catalysed by anthranilate synthase component I: trpE (MARIT_2516); anthranilate synthase component II: pabA (MARIT_2515). Alternatively: Chorismate + L-Glutamine <=> Anthranilate + Pyruvate + L-Glutamate (R00986, EC 4.1.3.27). Catalysed by anthranilate synthase component I: trpE; anthranilate synthase component II: pabA.
(2) Anthranilate <=> N-(5-Phospho-D-ribosyl)anthranilate. N-(5-Phospho-D-ribosyl)anthranilate + Diphosphate <=> Anthranilate + 5-Phospho-alpha-D-ribose 1-diphosphate (R01073, EC 2.4.2.18). Catalysed by anthranilate phosphoribosyltransferase: trpD (MARIT_2514).
(3) N-(5-Phospho-D-ribosyl)anthranilate <=> 1-(2-Carboxyphenylamino)-1-deoxy-D-ribulose 5-phosphate (R03509, EC 5.3.1.24). Catalysed by phosphoribosylanthranilate isomerase: trpF (MARIT_2512).
(4) 1-(2-Carboxyphenylamino)-1-deoxy-D-ribulose 5-phosphate <=> Indoleglycerol phosphate. 1-(2-Carboxyphenylamino)-1-deoxy-D-ribulose 5-phosphate <=> Indoleglycerol phosphate + CO2 + H2O (R03508, EC 4.1.1.48). Catalysed by indole-3-glycerol phosphate synthase: trpC (MARIT_2513).
(5) Indoleglycerol phosphate <=> L-Tryptophan. L-Serine + Indoleglycerol phosphate <=> L-Tryptophan + D-Glyceraldehyde 3-phosphate + H2O (R02722, EC 4.2.1.20). Catalysed by tryptophan synthase alpha chain: trpA (MARIT_2510); tryptophan synthase beta chain: trpB (MARIT_2511).

[Glyoxylate cycle (module M00012, complete in this genome)]
(1) Acetyl-CoA + Oxaloacetate <=> Citrate. Reaction R00351 (gltA), as in step 1 of module M00009.
(2) Citrate <=> cis-Aconitate. Reaction R01325 (acnB), as in step 2 of module M00009.
(3) cis-Aconitate <=> Isocitrate. Reaction R01900 (acnB), as in step 2 of module M00009.
(4) Isocitrate <=> Glyoxylate. Isocitrate <=> Succinate + Glyoxylate (R00479, EC 4.1.3.1). Catalysed by isocitrate/methylisocitrate lyase: aceA (MARIT_2180).
(5) Acetyl-CoA + Glyoxylate <=> (S)-Malate. (S)-Malate + CoA <=> Acetyl-CoA + H2O + Glyoxylate (R00472, EC 2.3.3.9). Catalysed by malate synthase: aceB (MARIT_2181).
(6) (S)-Malate <=> Oxaloacetate. Reaction R00342 (mdh), as in step 10 of module M00009.

[Threonine biosynthesis, aspartate => homoserine => threonine (module M00018, complete in this genome)]
(1) L-Aspartate <=> 4-Phospho-L-aspartate. Reaction R00480 (MARIT_3108, lysC, thrA, metXL), as in step 1 of module M00527.
(2) 4-Phospho-L-aspartate <=> L-Aspartate 4-semialdehyde. Reaction R02291 (asdA), as in step 2 of module M00527.
(3) L-Aspartate 4-semialdehyde <=> L-Homoserine. L-Homoserine + NAD+ <=> L-Aspartate 4-semialdehyde + NADH + H+ (R01773, EC 1.1.1.3). Catalysed by bifunctional aspartokinase / homoserine dehydrogenase 1: thrA, metXL. Alternatively: L-Homoserine + NADP+ <=> L-Aspartate 4-semialdehyde + NADPH + H+ (R01775, EC 1.1.1.3). Catalysed by bifunctional aspartokinase / homoserine dehydrogenase 1: thrA, metXL.
(4) L-Homoserine <=> O-Phospho-L-homoserine. ATP + L-Homoserine <=> ADP + O-Phospho-L-homoserine (R01771, EC 2.7.1.39). Catalysed by homoserine kinase: thrB (MARIT_1351).
(5) O-Phospho-L-homoserine <=> L-Threonine. O-Phospho-L-homoserine + H2O <=> L-Threonine + Orthophosphate (R01466, EC 4.2.3.1). Catalysed by threonine synthase: thrC (MARIT_1350).

[Lycopene biosynthesis, geranylgeranyl-PP => lycopene (module M00097, complete in this genome)]
(1) Geranylgeranyl diphosphate <=> Prephytoene diphosphate. 2 Geranylgeranyl diphosphate <=> Diphosphate + Prephytoene diphosphate (R02065, EC 2.5.1.32). Catalysed by 15-cis-phytoene synthase: crtB (MARIT_0423).
(2) Prephytoene diphosphate <=> 15-cis-Phytoene. Prephytoene diphosphate <=> Diphosphate + 15-cis-Phytoene (R04218, EC 2.5.1.32). Catalysed by 15-cis-phytoene synthase: crtB.
(3) 15-cis-Phytoene <=> 15,9'-dicis-Phytofluene. Reaction R09653. No gene is listed for this step.
(4) 15,9'-dicis-Phytofluene <=> 9,15,9'-tricis-zeta-Carotene. Reaction R09654. No gene is listed for this step.
(5) 9,15,9'-tricis-zeta-Carotene <=> 9,9'-dicis-zeta-Carotene. Reaction R09655. No gene is listed for this step.
(6) 9,9'-dicis-zeta-Carotene <=> 7,9,9'-tricis-Neurosporene. Reaction R09656. No gene is listed for this step.
(7) 7,9,9'-tricis-Neurosporene <=> 7,9,7',9'-tetracis-Lycopene. Reaction R09658. No gene is listed for this step.
(8) 7,9,7',9'-tetracis-Lycopene <=> Lycopene. Reaction R07512. No gene is listed for this step.
(9) From the product of step 2: 15-cis-Phytoene <=> all-trans-Phytofluene. 15-cis-Phytoene + Acceptor <=> all-trans-Phytofluene + Reduced acceptor (R09692, EC 1.3.99.28, 1.3.99.29, 1.3.99.31). Catalysed by phytoene desaturase: crtI (MARIT_0422).
(10) all-trans-Phytofluene <=> all-trans-zeta-Carotene. all-trans-Phytofluene + Acceptor <=> all-trans-zeta-Carotene + Reduced acceptor (R04787, EC 1.3.99.28, 1.3.99.29, 1.3.99.31). Catalysed by phytoene desaturase: crtI.
(11) all-trans-zeta-Carotene <=> all-trans-Neurosporene. all-trans-zeta-Carotene + Reduced acceptor + Oxygen <=> all-trans-Neurosporene + 2 H2O + Acceptor (R04798, EC 1.3.99.26, 1.3.99.28, 1.3.99.31). Catalysed by phytoene desaturase: crtI.
(12) all-trans-Neurosporene <=> Lycopene. all-trans-Neurosporene + Reduced acceptor + Oxygen <=> Lycopene + Acceptor + 2 H2O (R04800, EC 1.3.99.26, 1.3.99.31). Catalysed by phytoene desaturase: crtI.

[Guanine ribonucleotide biosynthesis, IMP => GDP,GTP (module M00050, complete in this genome)]
(1) IMP <=> Xanthosine 5'-phosphate. IMP + NAD+ + H2O <=> Xanthosine 5'-phosphate + NADH + H+ (R01130, EC 1.1.1.205). Catalysed by IMP dehydrogenase: guaB (MARIT_1658).
(2) Xanthosine 5'-phosphate <=> GMP. ATP + Xanthosine 5'-phosphate + Ammonia <=> AMP + Diphosphate + GMP (R01230, EC 6.3.5.2). Catalysed by GMP synthase (glutamine-hydrolysing): guaA (MARIT_0891). Alternatively: ATP + Xanthosine 5'-phosphate + L-Glutamine + H2O <=> AMP + Diphosphate + GMP + L-Glutamate (R01231, EC 6.3.5.2). Catalysed by GMP synthase (glutamine-hydrolysing): guaA.
(3) GMP <=> GDP. ATP + GMP <=> ADP + GDP (R00332, EC 2.7.4.8). Catalysed by guanylate kinase: gmk (MARIT_3041).
(4) GDP <=> GTP. ATP + GDP <=> ADP + GTP (R00330, EC 2.7.4.6). Catalysed by nucleoside-diphosphate kinase: ndk.

[Pyrimidine ribonucleotide biosynthesis, UMP => UDP/UTP,CDP/CTP (module M00052, complete in this genome)]
(1) UMP <=> UDP. ATP + UMP <=> ADP + UDP (R00158, EC 2.7.4.22). Catalysed by uridylate kinase: pyrH (MARIT_0397).
(2) UDP <=> UTP. ATP + UDP <=> ADP + UTP (R00156, EC 2.7.4.6). Catalysed by nucleoside-diphosphate kinase: ndk.
(3) UTP <=> CTP. ATP + UTP + Ammonia <=> ADP + Orthophosphate + CTP (R00571, EC 6.3.4.2). Catalysed by CTP synthase: pyrG (MARIT_1902). Alternatively: ATP + UTP + L-Glutamine + H2O <=> ADP + Orthophosphate + CTP + L-Glutamate (R00573, EC 6.3.4.2). Catalysed by CTP synthase: pyrG.
(4) CTP <=> CDP. ATP + CDP <=> ADP + CTP (R00570, EC 2.7.4.6). Catalysed by nucleoside-diphosphate kinase: ndk.

[Pentose phosphate pathway, non-oxidative phase, fructose-6P => ribose-5P (module M00007, complete in this genome)]
(1) D-Fructose 6-phosphate + D-Glyceraldehyde 3-phosphate <=> D-Erythrose 4-phosphate + D-Xylulose 5-phosphate (R01067, EC 2.2.1.1). Catalysed by transketolase: tkt (MARIT_1538), tkt' (MARIT_1565).
(2) D-Erythrose 4-phosphate + D-Fructose 6-phosphate <=> Sedoheptulose 7-phosphate + D-Glyceraldehyde 3-phosphate. Sedoheptulose 7-phosphate + D-Glyceraldehyde 3-phosphate <=> D-Erythrose 4-phosphate + D-Fructose 6-phosphate (R08575, EC 2.2.1.2). Catalysed by transaldolase: tal (MARIT_2321).
(3) Sedoheptulose 7-phosphate + D-Glyceraldehyde 3-phosphate <=> D-Ribose 5-phosphate + D-Xylulose 5-phosphate (R01641, EC 2.2.1.1). Catalysed by transketolase: tkt, tkt'.
(4) D-Xylulose 5-phosphate <=> D-Ribulose 5-phosphate. D-Ribulose 5-phosphate <=> D-Xylulose 5-phosphate (R01529, EC 5.1.3.1). Catalysed by ribulose-phosphate 3-epimerase: rpe (MARIT_0574).
(5) D-Ribulose 5-phosphate <=> D-Ribose 5-phosphate. D-Ribose 5-phosphate <=> D-Ribulose 5-phosphate (R01056, EC 5.3.1.6). Catalysed by ribose 5-phosphate isomerase B: rpiB (MARIT_3182).

[Coenzyme A biosynthesis, pantothenate => CoA (module M00120, complete in this genome)]
(1) Pantothenate <=> D-4'-Phosphopantothenate. ATP + Pantothenate <=> ADP + D-4'-Phosphopantothenate (R03018, EC 2.7.1.33). Catalysed by type III pantothenate kinase: coaX (MARIT_0774).
(2) D-4'-Phosphopantothenate <=> (R)-4'-Phosphopantothenoyl-L-cysteine. CTP + D-4'-Phosphopantothenate + L-Cysteine <=> CMP + Diphosphate + (R)-4'-Phosphopantothenoyl-L-cysteine (R04231, EC 6.3.2.5). Catalysed by phosphopantothenoylcysteine decarboxylase / phosphopantothenate---cysteine ligase: coaBC (MARIT_1868).
(3) (R)-4'-Phosphopantothenoyl-L-cysteine <=> Pantetheine 4'-phosphate. (R)-4'-Phosphopantothenoyl-L-cysteine <=> Pantetheine 4'-phosphate + CO2 (R03269, EC 4.1.1.36). Catalysed by phosphopantothenoylcysteine decarboxylase / phosphopantothenate---cysteine ligase: coaBC.
(4) Pantetheine 4'-phosphate <=> Dephospho-CoA. ATP + Pantetheine 4'-phosphate <=> Diphosphate + Dephospho-CoA (R03035, EC 2.7.7.3). Catalysed by pantetheine-phosphate adenylyltransferase: coaD (MARIT_2088).
(5) Dephospho-CoA <=> CoA. ATP + Dephospho-CoA <=> ADP + CoA (R00130, EC 2.7.1.24). Catalysed by dephospho-CoA kinase: coaE (MARIT_2285).

[Biotin biosynthesis, pimeloyl-ACP/CoA => biotin (module M00123, complete in this genome)]
(1) Pimeloyl-[acyl-carrier protein] <=> 8-Amino-7-oxononanoate. Pimeloyl-[acyl-carrier protein] + L-Alanine <=> 8-Amino-7-oxononanoate + Acyl-carrier protein + CO2 (R10124, EC 2.3.1.47). Catalysed by 8-amino-7-oxononanoate synthase: MARIT_0017.
(2) New starting compound: Pimeloyl-CoA <=> 8-Amino-7-oxononanoate. Pimeloyl-CoA + L-Alanine <=> 8-Amino-7-oxononanoate + CoA + CO2 (R03210, EC 2.3.1.47). Catalysed by 8-amino-7-oxononanoate synthase: MARIT_0017.
(3) 8-Amino-7-oxononanoate <=> 7,8-Diaminononanoate. S-Adenosyl-L-methionine + 8-Amino-7-oxononanoate <=> S-Adenosyl-4-methylthio-2-oxobutanoate + 7,8-Diaminononanoate (R03231, EC 2.6.1.62). Catalysed by adenosylmethionine---8-amino-7-oxononanoate aminotransferase: MARIT_0015.
(4) 7,8-Diaminononanoate <=> Dethiobiotin. ATP + 7,8-Diaminononanoate + CO2 <=> ADP + Orthophosphate + Dethiobiotin (R03182, EC 6.3.3.3). Catalysed by dethiobiotin synthetase: bioD (MARIT_0016).
(5) Dethiobiotin <=> Biotin. Dethiobiotin + Sulfur donor + 2 S-Adenosyl-L-methionine + 2 e- + 2 H+ <=> Biotin + 2 L-Methionine + 2 5'-Deoxyadenosine (R01078, EC 2.8.1.6). Catalysed by biotin synthase: bioB (MARIT_3059).

[Methionine degradation (module M00035, complete in this genome)]
(1) L-Methionine <=> S-Adenosyl-L-methionine. Orthophosphate + Diphosphate + S-Adenosyl-L-methionine <=> ATP + L-Methionine + H2O (R00177, EC 2.5.1.6). Catalysed by S-adenosylmethionine synthetase: metK (MARIT_2599).
(2) S-Adenosyl-L-methionine <=> S-Adenosyl-L-homocysteine. S-Adenosyl-L-methionine + DNA cytosine <=> S-Adenosyl-L-homocysteine + 5-Methylcytosine in DNA (R04858, EC 2.1.1.37). Catalysed by DNA (cytosine-5)-methyltransferase 1: MARIT_1592, MARIT_2270.
(3) S-Adenosyl-L-homocysteine <=> L-Homocysteine. S-Adenosyl-L-homocysteine + H2O <=> Adenosine + L-Homocysteine (R00192, EC 3.13.2.1). Catalysed by adenosylhomocysteinase: ahcY (MARIT_2847).
(4) L-Serine + L-Homocysteine <=> L-Cystathionine. L-Serine + L-Homocysteine <=> L-Cystathionine + H2O (R01290, EC 4.2.1.22). Catalysed by cystathionine beta-synthase: MARIT_1683, cysK (MARIT_1686).

[Adenine ribonucleotide biosynthesis, IMP => ADP,ATP (module M00049, complete in this genome)]
(1) IMP <=> N6-(1,2-Dicarboxyethyl)-AMP. GTP + IMP + L-Aspartate <=> GDP + Orthophosphate + N6-(1,2-Dicarboxyethyl)-AMP (R01135, EC 6.3.4.4). Catalysed by adenylosuccinate synthase: purA (MARIT_1836).
(2) N6-(1,2-Dicarboxyethyl)-AMP <=> AMP. N6-(1,2-Dicarboxyethyl)-AMP <=> Fumarate + AMP (R01083, EC 4.3.2.2). Catalysed by adenylosuccinate lyase: purB.
(3) AMP <=> ADP. ATP + AMP <=> 2 ADP (R00127, EC 2.7.4.3). Catalysed by adenylate kinase: adk (MARIT_1829), adk_hprT (MARIT_2573).
(4) ADP <=> ATP. ATP + NDP <=> ADP + Nucleoside triphosphate (R00331, EC 2.7.4.6). Catalysed by nucleoside-diphosphate kinase: ndk.

[Polyamine biosynthesis, arginine => agmatine => putrescine => spermidine (module M00133, complete in this genome)]
(1) L-Arginine <=> Agmatine. L-Arginine <=> Agmatine + CO2 (R00566, EC 4.1.1.19). Catalysed by arginine decarboxylase: MARIT_0343.
(2) Agmatine <=> Putrescine. Agmatine + H2O <=> Putrescine + Urea (R01157, EC 3.5.3.11). Catalysed by agmatinase: MARIT_0342.
(3) New starting compound: S-Adenosyl-L-methionine <=> S-Adenosylmethioninamine. S-Adenosyl-L-methionine + H+ <=> S-Adenosylmethioninamine + CO2 (R00178, EC 4.1.1.50). Catalysed by S-adenosylmethionine decarboxylase: speH (MARIT_3051).
(4) S-Adenosylmethioninamine + Putrescine <=> Spermidine. S-Adenosylmethioninamine + Putrescine <=> 5'-Methylthioadenosine + Spermidine (R01920, EC 2.5.1.16). Catalysed by spermidine synthase: speE (MARIT_3046).

[CMP-KDO biosynthesis, ribulose-5P => CMP-KDO (module M00063, complete in this genome)]
(1) D-Ribulose 5-phosphate <=> D-Arabinose 5-phosphate. D-Arabinose 5-phosphate <=> D-Ribulose 5-phosphate (R01530, EC 5.3.1.13). Catalysed by arabinose-5-phosphate isomerase: kdsD (MARIT_1494).
(2) D-Arabinose 5-phosphate <=> 3-Deoxy-D-manno-octulosonate 8-phosphate. 3-Deoxy-D-manno-octulosonate 8-phosphate + Orthophosphate <=> Phosphoenolpyruvate + D-Arabinose 5-phosphate + H2O (R03254, EC 2.5.1.55). Catalysed by 2-dehydro-3-deoxyphosphooctonate aldolase (KDO 8-P synthase): kdsA (MARIT_2406).
(3) 3-Deoxy-D-manno-octulosonate 8-phosphate <=> 3-Deoxy-D-manno-octulosonate. 3-Deoxy-D-manno-octulosonate 8-phosphate + H2O <=> 3-Deoxy-D-manno-octulosonate + Orthophosphate (R03350, EC 3.1.3.45). Catalysed by 3-deoxy-D-manno-octulosonate 8-phosphate phosphatase (KDO 8-P phosphatase): kdsC (MARIT_2148).
(4) 3-Deoxy-D-manno-octulosonate <=> CMP-3-deoxy-D-manno-octulosonate. CTP + 3-Deoxy-D-manno-octulosonate <=> Diphosphate + CMP-3-deoxy-D-manno-octulosonate (R03351, EC 2.7.7.38). Catalysed by 3-deoxy-manno-octulosonate cytidylyltransferase (CMP-KDO synthetase): kdsB (MARIT_1228).

[C1-unit interconversion, prokaryotes (module M00140, complete in this genome)]
(1) Tetrahydrofolate <=> 5,10-Methylenetetrahydrofolate. 5,10-Methylenetetrahydrofolate + Glycine + H2O <=> Tetrahydrofolate + L-Serine (R00945, EC 2.1.2.1). Catalysed by glycine hydroxymethyltransferase: glyA (MARIT_1576).
(2) 5,10-Methylenetetrahydrofolate <=> 5,10-Methenyltetrahydrofolate. 5,10-Methylenetetrahydrofolate + NADP+ <=> 5,10-Methenyltetrahydrofolate + NADPH (R01220, EC 1.5.1.5). Catalysed by methylenetetrahydrofolate dehydrogenase (NADP+) / methenyltetrahydrofolate cyclohydrolase: folD (MARIT_1323).
(3) 5,10-Methenyltetrahydrofolate <=> 10-Formyltetrahydrofolate. 5,10-Methenyltetrahydrofolate + H2O <=> 10-Formyltetrahydrofolate + H+ (R01655, EC 3.5.4.9). Catalysed by methylenetetrahydrofolate dehydrogenase (NADP+) / methenyltetrahydrofolate cyclohydrolase: folD.
(4) 10-Formyltetrahydrofolate <=> Tetrahydrofolate. Tetrahydrofolate + Formate + ATP <=> ADP + Orthophosphate + 10-Formyltetrahydrofolate (R00943, EC 6.3.4.3). Catalysed by formate--tetrahydrofolate ligase: fhs (MARIT_2571).

[Histidine degradation, histidine => N-formiminoglutamate => glutamate (module M00045, complete in this genome)]
(1) L-Histidine <=> Urocanate. L-Histidine <=> Urocanate + Ammonia (R01168, EC 4.3.1.3). Catalysed by histidine ammonia-lyase: hutH (MARIT_1297).
(2) Urocanate <=> 4-Imidazolone-5-propanoate. 4-Imidazolone-5-propanoate <=> Urocanate + H2O (R02914, EC 4.2.1.49). Catalysed by urocanate hydratase: hutU (MARIT_1298).
(3) 4-Imidazolone-5-propanoate <=> N-Formimino-L-glutamate. 4-Imidazolone-5-propanoate + H2O <=> N-Formimino-L-glutamate (R02288, EC 3.5.2.7). Catalysed by imidazolonepropionase: hutI (MARIT_1854).
(4) N-Formimino-L-glutamate <=> N-Formyl-L-glutamate. Reaction R02286. No gene is listed for this step.
(5) N-Formyl-L-glutamate <=> L-Glutamate. Reaction R00525. No gene is listed for this step.
Alternative to steps 4-5: N-Formimino-L-glutamate <=> L-Glutamate. N-Formimino-L-glutamate + H2O <=> L-Glutamate + Formamide (R02285, EC 3.5.3.8). Catalysed by formiminoglutamase: MARIT_0753, MARIT_1855.

[Glycine cleavage system (module M00621, complete in this genome)]
(1) Glycine + Lipoylprotein <=> [Protein]-S8-aminomethyldihydrolipoyllysine + CO2 (R03425, EC 1.4.4.2). Catalysed by glycine cleavage system P protein (glycine dehydrogenase): gcvP (MARIT_1008).
(2) [Protein]-S8-aminomethyldihydrolipoyllysine + Tetrahydrofolate <=> Dihydrolipoylprotein + 5,10-Methylenetetrahydrofolate + Ammonia (R04125, EC 2.1.2.10). Catalysed by glycine cleavage system T protein (aminomethyltransferase): gcvT (MARIT_1765).
(3) Dihydrolipoylprotein <=> Lipoylprotein. Dihydrolipoylprotein + NAD+ <=> Lipoylprotein + NADH + H+ (R03815, EC 1.8.1.4). Catalysed by dihydrolipoyl dehydrogenase: lpd, lpdA.
(4) From the substrate of step 2: Glycine + Tetrahydrofolate <=> Ammonia + 5,10-Methylenetetrahydrofolate. Glycine + Tetrahydrofolate + NAD+ <=> 5,10-Methylenetetrahydrofolate + Ammonia + CO2 + NADH + H+ (R01221, EC 1.4.1.27). Catalysed by glycine cleavage system P protein (glycine dehydrogenase): gcvP; dihydrolipoyl dehydrogenase: lpd, lpdA; glycine cleavage system T protein (aminomethyltransferase): gcvT; glycine cleavage system H protein: gcvH (MARIT_2959).

[Leucine biosynthesis, 2-oxoisovalerate => 2-oxoisocaproate (module M00432, complete in this genome)]
(1) 3-Methyl-2-oxobutanoic acid + Acetyl-CoA <=> alpha-Isopropylmalate. alpha-Isopropylmalate + CoA <=> Acetyl-CoA + 3-Methyl-2-oxobutanoic acid + H2O (R01213, EC 2.3.3.13). Catalysed by 2-isopropylmalate synthase: leuA (MARIT_1919).
(2) alpha-Isopropylmalate => (2R,3S)-3-Isopropylmalate. alpha-Isopropylmalate <=> 2-Isopropylmaleate + H2O (R03968, EC 4.2.1.33). Catalysed by 3-isopropylmalate/(R)-2-methylmalate dehydratase large subunit: leuC (MARIT_1918); 3-isopropylmalate/(R)-2-methylmalate dehydratase small subunit: leuD (MARIT_1917). Then: (2R,3S)-3-Isopropylmalate <=> 2-Isopropylmaleate + H2O (R04001, EC 4.2.1.33). Catalysed by 3-isopropylmalate/(R)-2-methylmalate dehydratase large subunit: leuC; 3-isopropylmalate/(R)-2-methylmalate dehydratase small subunit: leuD.
(3) (2R,3S)-3-Isopropylmalate <=> 4-Methyl-2-oxopentanoate. (2R,3S)-3-Isopropylmalate + NAD+ <=> (2S)-2-Isopropyl-3-oxosuccinate + NADH + H+ (R04426, EC 1.1.1.85). Catalysed by 3-isopropylmalate dehydrogenase: leuB (MARIT_1916). Then: 4-Methyl-2-oxopentanoate + CO2 <=> (2S)-2-Isopropyl-3-oxosuccinate (R01652). Non-enzymatic.

[Fatty acid biosynthesis, initiation (module M00082, complete in this genome)]
(1) Acetyl-CoA <=> Malonyl-CoA. ATP + Acetyl-CoA + HCO3- <=> ADP + Orthophosphate + Malonyl-CoA (R00742, EC 6.4.1.2). Catalysed by acetyl-CoA carboxylase, biotin carboxylase subunit: accC (MARIT_0310); acetyl-CoA carboxylase carboxyl transferase subunit alpha: accA (MARIT_1392); acetyl-CoA carboxylase carboxyl transferase subunit beta: accD (MARIT_2643); acetyl-CoA carboxylase biotin carboxyl carrier protein: accB (MARIT_0311).
(2) Malonyl-CoA <=> Malonyl-[acyl-carrier protein]. Malonyl-CoA + Acyl-carrier protein <=> CoA + Malonyl-[acyl-carrier protein] (R01626, EC 2.3.1.39). Catalysed by [acyl-carrier-protein] S-malonyltransferase: fabD (MARIT_0515).
(3) From the substrate of step 1: Acetyl-CoA <=> Acetyl-[acyl-carrier protein]. Reaction R01624. No gene is listed for this step.
(4) Acetyl-[acyl-carrier protein] + Malonyl-[acyl-carrier protein] <=> Acetoacetyl-[acp]. Reaction R04355 (fabF), as in step 1 of module M00083.
Alternative to steps 3-4: Acetyl-CoA + Malonyl-[acyl-carrier protein] <=> Acetoacetyl-[acp]. Acetyl-CoA + Malonyl-[acyl-carrier protein] <=> Acetoacetyl-[acp] + CoA + CO2 (R10707, EC 2.3.1.180). Catalysed by 3-oxoacyl-[acyl-carrier-protein] synthase III: fabH (MARIT_0312), fabH (MARIT_0892), fabH (MARIT_1416).

[dTDP-L-Rha biosynthesis, Glc-1P => dTDP-L-Rha (module M00793, complete in this genome)]
(1) D-Glucose 1-phosphate <=> dTDP-glucose. dTTP + D-Glucose 1-phosphate <=> Diphosphate + dTDP-glucose (R02328, EC 2.7.7.24). Catalysed by glucose-1-phosphate thymidylyltransferase: rmlA (MARIT_2524), MARIT_3132.
(2) dTDP-glucose <=> dTDP-4-oxo-6-deoxy-D-glucose. dTDP-glucose <=> dTDP-4-oxo-6-deoxy-D-glucose + H2O (R06513, EC 4.2.1.46). Catalysed by dTDP-glucose 4,6-dehydratase: rmlB (MARIT_2522).
(3) dTDP-4-oxo-6-deoxy-D-glucose <=> dTDP-4-dehydro-beta-L-rhamnose (R06514, EC 5.1.3.13). Catalysed by dTDP-4-dehydrorhamnose 3,5-epimerase: rmlC (MARIT_2523).
(4) dTDP-4-dehydro-beta-L-rhamnose <=> dTDP-L-rhamnose. dTDP-L-rhamnose + NADP+ <=> dTDP-4-dehydro-beta-L-rhamnose + NADPH + H+ (R02777, EC 1.1.1.133). Catalysed by dTDP-4-dehydrorhamnose reductase: rmlD (MARIT_0966).

[Lipoic acid biosynthesis, plants and bacteria, octanoyl-ACP => dihydrolipoyl-E2/H (module M00881, complete in this genome)]
(1) Octanoyl-[acp] <=> [Lipoyl-carrier protein E2]-N6-octanoyl-L-lysine. Octanoyl-[acp] + Lipoyl-carrier protein E2 <=> [Lipoyl-carrier protein E2]-N6-octanoyl-L-lysine + Acyl-carrier protein (R12427, EC 2.3.1.181). Catalysed by lipoyl(octanoyl) transferase: lipB (MARIT_2637).
(2) [Lipoyl-carrier protein E2]-N6-octanoyl-L-lysine <=> Enzyme N6-(dihydrolipoyl)lysine. [Lipoyl-carrier protein E2]-N6-octanoyl-L-lysine + [Fe-S] cluster scaffold protein carrying a [4Fe-4S]2+ cluster + 2 S-Adenosyl-L-methionine + 2 Reduced [2Fe-2S] ferredoxin + 8 H+ <=> Enzyme N6-(dihydrolipoyl)lysine + [Fe-S] cluster scaffold protein + 2 Hydrogen sulfide + 4 Fe2+ + 2 L-Methionine + 2 5'-Deoxyadenosine + 2 Oxidized [2Fe-2S] ferredoxin (R12423, EC 2.8.1.8). Catalysed by lipoyl synthase: lipA (MARIT_1682).
(3) From the substrate of step 1: Octanoyl-[acp] <=> [Glycine cleavage system H]-N6-octanoyl-L-lysine. Octanoyl-[acp] + Glycine cleavage system H <=> [Glycine cleavage system H]-N6-octanoyl-L-lysine + Acyl-carrier protein (R12428, EC 2.3.1.181). Catalysed by lipoyl(octanoyl) transferase: lipB.
(4) [Glycine cleavage system H]-N6-octanoyl-L-lysine <=> Dihydrolipoylprotein. [Glycine cleavage system H]-N6-octanoyl-L-lysine + [Fe-S] cluster scaffold protein carrying a [4Fe-4S]2+ cluster + 2 S-Adenosyl-L-methionine + 2 Reduced [2Fe-2S] ferredoxin + 8 H+ <=> Dihydrolipoylprotein + [Fe-S] cluster scaffold protein + 2 Hydrogen sulfide + 4 Fe2+ + 2 L-Methionine + 2 5'-Deoxyadenosine + 2 Oxidized [2Fe-2S] ferredoxin (R12424, EC 2.8.1.8). Catalysed by lipoyl synthase: lipA.

[Proline metabolism (module M00972, complete in this genome)]
(1) L-Ornithine <=> L-Glutamate 5-semialdehyde. L-Ornithine + 2-Oxoglutarate <=> L-Glutamate 5-semialdehyde + L-Glutamate (R00667, EC 2.6.1.13). Catalysed by ornithine--oxo-acid transaminase: rocD (MARIT_1692).
(2) L-Glutamate 5-semialdehyde <=> (S)-1-Pyrroline-5-carboxylate. L-Glutamate 5-semialdehyde <=> (S)-1-Pyrroline-5-carboxylate + H2O (R03314). Non-enzymatic.
(3) (S)-1-Pyrroline-5-carboxylate <=> L-Proline. L-Proline + NAD+ <=> (S)-1-Pyrroline-5-carboxylate + NADH + H+ (R01248, EC 1.5.1.2). Catalysed by pyrroline-5-carboxylate reductase: proC (MARIT_0478). Alternatively: L-Proline + NADP+ <=> (S)-1-Pyrroline-5-carboxylate + NADPH + H+ (R01251, EC 1.5.1.2). Catalysed by pyrroline-5-carboxylate reductase: proC.
(4) L-Proline <=> (S)-1-Pyrroline-5-carboxylate. L-Proline + Quinone <=> (S)-1-Pyrroline-5-carboxylate + Hydroquinone (R01253, EC 1.5.5.2). Catalysed by proline dehydrogenase: MARIT_1525.

[Guanine ribonucleotide degradation, GMP => Urate (module M00959, complete in this genome)]
(1) GMP <=> Guanosine. GMP + H2O <=> Guanosine + Orthophosphate (R01227, EC 3.1.3.5). Catalysed by 5'-nucleotidase: MARIT_1875; 5'/3'-nucleotidase: surE (MARIT_2579); 5'-nucleotidase / UDP-sugar diphosphatase: MARIT_1667.
(2) Guanosine <=> Guanine. Guanosine + Orthophosphate <=> Guanine + alpha-D-Ribose 1-phosphate (R02147, EC 2.4.2.1). Catalysed by purine-nucleoside phosphorylase: punA (MARIT_2902); purine-nucleoside phosphorylase: deoD (MARIT_0570).
(3) Guanine <=> Xanthine. Guanine + H2O <=> Xanthine + Ammonia (R01676, EC 3.5.4.3). Catalysed by guanine deaminase: guaD (MARIT_1907).
(4) Xanthine <=> Urate. Xanthine + NAD+ + H2O <=> Urate + NADH + H+ (R02103, EC 1.17.1.4). Catalysed by xanthine dehydrogenase small subunit: MARIT_1116; xanthine dehydrogenase large subunit: xdhA (MARIT_1115).

[GDP-L-Col biosynthesis, GDP-Man => GDP-L-Col (module M01017, complete in this genome)]
(1) GDP-mannose <=> GDP-4-dehydro-6-deoxy-D-mannose. GDP-mannose <=> GDP-4-dehydro-6-deoxy-D-mannose + H2O (R00888, EC 4.2.1.47). Catalysed by GDPmannose 4,6-dehydratase: gmd (MARIT_3150).
(2) GDP-4-dehydro-6-deoxy-D-mannose <=> GDP-4-dehydro-3,6-dideoxy-alpha-D-mannose. GDP-4-dehydro-6-deoxy-D-mannose + L-Glutamate <=> GDP-4-dehydro-3,6-dideoxy-alpha-D-mannose + 2-Oxoglutarate + Ammonia (R11409, EC 4.2.1.168). Catalysed by GDP-4-dehydro-6-deoxy-alpha-D-mannose 3-dehydratase: MARIT_3152.
(3) GDP-4-dehydro-3,6-dideoxy-alpha-D-mannose <=> GDP-beta-L-colitose. GDP-beta-L-colitose + NAD+ <=> GDP-4-dehydro-3,6-dideoxy-alpha-D-mannose + NADH + H+ (R10420, EC 1.1.1.356). Catalysed by GDP-L-colitose synthase: fcl (MARIT_3151). Alternatively: GDP-beta-L-colitose + NADP+ <=> GDP-4-dehydro-3,6-dideoxy-alpha-D-mannose + NADPH + H+ (R10421, EC 1.1.1.356). Catalysed by GDP-L-colitose synthase: fcl.

[C10-C20 isoprenoid biosynthesis, bacteria (module M00364, complete in this genome)]
(1) Dimethylallyl diphosphate + Isopentenyl diphosphate <=> Geranyl diphosphate. Dimethylallyl diphosphate + Isopentenyl diphosphate <=> Diphosphate + Geranyl diphosphate (R01658, EC 2.5.1.1). Catalysed by geranylgeranyl diphosphate synthase, type II: MARIT_0362.
(2) Geranyl diphosphate + Isopentenyl diphosphate <=> trans,trans-Farnesyl diphosphate. Geranyl diphosphate + Isopentenyl diphosphate <=> Diphosphate + trans,trans-Farnesyl diphosphate (R02003, EC 2.5.1.10). Catalysed by geranylgeranyl diphosphate synthase, type II: MARIT_0362.
(3) trans,trans-Farnesyl diphosphate + Isopentenyl diphosphate <=> Geranylgeranyl diphosphate. trans,trans-Farnesyl diphosphate + Isopentenyl diphosphate <=> Diphosphate + Geranylgeranyl diphosphate (R02061, EC 2.5.1.29). Catalysed by geranylgeranyl diphosphate synthase, type II: MARIT_0362.

[Dissimilatory nitrate reduction, nitrate => ammonia (module M00530, complete in this genome)]
(1) Nitrate <=> Nitrite. Nitrite + Acceptor + H2O <=> Nitrate + Reduced acceptor (R00798, EC 1.7.99.-). Catalysed by nitrate reductase (cytochrome): napA (MARIT_1701); nitrate reductase (cytochrome), electron transfer subunit: napB (MARIT_1700). Alternatively: 2 Ferrocytochrome + Nitrate <=> 2 Ferricytochrome + Nitrite + H2O (R03071, EC 1.9.6.1). Catalysed by nitrate reductase (cytochrome): napA.
(2) Nitrite <=> Ammonia. Ammonia + 2 H2O + 6 Ferricytochrome c <=> Nitrite + 6 Ferrocytochrome c + 6 H+ (R05712, EC 1.7.2.2). Catalysed by nitrite reductase (cytochrome c-552): nrfA (MARIT_1709); cytochrome c nitrite reductase small subunit: MARIT_1710.

[Phosphatidylethanolamine (PE) biosynthesis, PA => PS => PE (module M00093, complete in this genome)]
(1) Phosphatidate <=> CDP-diacylglycerol. CTP + Phosphatidate <=> Diphosphate + CDP-diacylglycerol (R01799, EC 2.7.7.41). Catalysed by phosphatidate cytidylyltransferase: cdsA (MARIT_1070).
(2) CDP-diacylglycerol <=> Phosphatidylserine. CDP-diacylglycerol + L-Serine <=> CMP + Phosphatidylserine (R01800, EC 2.7.8.8). Catalysed by CDP-diacylglycerol---serine O-phosphatidyltransferase: pssA (MARIT_1490).
(3) Phosphatidylserine <=> Phosphatidylethanolamine. Phosphatidylserine <=> Phosphatidylethanolamine + CO2 (R02055, EC 4.1.1.65). Catalysed by phosphatidylserine decarboxylase: psd (MARIT_1326).

[GDP-Man biosynthesis, Fru-6P => GDP-Man (module M01000, complete in this genome)]
(1) D-Fructose 6-phosphate <=> D-Mannose 6-phosphate. D-Mannose 6-phosphate <=> D-Fructose 6-phosphate (R00772, EC 5.3.1.8). Catalysed by mannose-6-phosphate isomerase: manA (MARIT_1224), MARIT_1795.
(2) D-Mannose 6-phosphate <=> D-Mannose 1-phosphate (R01818, EC 5.4.2.8). Catalysed by phosphomannomutase: pgm (MARIT_1610).
(3) D-Mannose 1-phosphate <=> GDP-mannose. GTP + D-Mannose 1-phosphate <=> Diphosphate + GDP-mannose (R00885, EC 2.7.7.13). Catalysed by mannose-1-phosphate guanylyltransferase: MARIT_1007.

[Tetrahydrofolate biosynthesis, GTP => THF (module M00126, partly present)]
(1) GTP <=> Formamidopyrimidine nucleoside triphosphate. GTP + H2O <=> Formamidopyrimidine nucleoside triphosphate (R00428, EC 3.5.4.16). Catalysed by GTP cyclohydrolase IA: folE (MARIT_2221).
(2) Formamidopyrimidine nucleoside triphosphate <=> 2,5-Diaminopyrimidine nucleoside triphosphate. Formamidopyrimidine nucleoside triphosphate + H2O <=> 2,5-Diaminopyrimidine nucleoside triphosphate + Formate (R05046, EC 3.5.4.16). Catalysed by GTP cyclohydrolase IA: folE.
(3) 2,5-Diaminopyrimidine nucleoside triphosphate <=> 2,5-Diamino-6-(5'-triphosphoryl-3',4'-trihydroxy-2'-oxopentyl)-amino-4-oxopyrimidine (R05048, EC 3.5.4.16). Catalysed by GTP cyclohydrolase IA: folE.
(4) 2,5-Diamino-6-(5'-triphosphoryl-3',4'-trihydroxy-2'-oxopentyl)-amino-4-oxopyrimidine <=> 7,8-Dihydroneopterin 3'-triphosphate. 7,8-Dihydroneopterin 3'-triphosphate + H2O <=> 2,5-Diamino-6-(5'-triphosphoryl-3',4'-trihydroxy-2'-oxopentyl)-amino-4-oxopyrimidine (R04639, EC 3.5.4.16). Catalysed by GTP cyclohydrolase IA: folE.
(5) 7,8-Dihydroneopterin 3'-triphosphate <=> Dihydroneopterin phosphate. Reaction R04638. No gene is listed for this step.
(6) Dihydroneopterin phosphate <=> 7,8-Dihydroneopterin. Reaction R04621. No gene is listed for this step.
(7) 7,8-Dihydroneopterin <=> 6-(Hydroxymethyl)-7,8-dihydropterin. 7,8-Dihydroneopterin <=> Glycolaldehyde + 6-(Hydroxymethyl)-7,8-dihydropterin (R03504, EC 4.1.2.25). Catalysed by 7,8-dihydroneopterin aldolase/epimerase/oxygenase: folB (MARIT_0201).
(8) 6-(Hydroxymethyl)-7,8-dihydropterin <=> 6-Hydroxymethyl-7,8-dihydropterin diphosphate. Reaction R03503. No gene is listed for this step.
(9) From the product of step 7: 6-(Hydroxymethyl)-7,8-dihydropterin <=> Dihydropteroate. 6-(Hydroxymethyl)-7,8-dihydropterin + 4-Aminobenzoate <=> Dihydropteroate + H2O (R03066, EC 2.5.1.15). Catalysed by dihydropteroate synthase: folP (MARIT_0727).
(10) From the product of step 8: 6-Hydroxymethyl-7,8-dihydropterin diphosphate <=> Dihydropteroate. 6-Hydroxymethyl-7,8-dihydropterin diphosphate + 4-Aminobenzoate <=> Diphosphate + Dihydropteroate (R03067, EC 2.5.1.15). Catalysed by dihydropteroate synthase: folP.
(11) Dihydropteroate <=> Dihydrofolate. ATP + Dihydropteroate + L-Glutamate <=> ADP + Orthophosphate + Dihydrofolate (R02237, EC 6.3.2.12, 6.3.2.17). Catalysed by dihydrofolate synthase / folylpolyglutamate synthase: folC (MARIT_2539).
(12) Dihydrofolate <=> Tetrahydrofolate. Tetrahydrofolate + NAD+ <=> Dihydrofolate + NADH + H+ (R00936, EC 1.5.1.3). Catalysed by dihydrofolate reductase: dfrA (MARIT_2867). Alternatively: Tetrahydrofolate + NADP+ <=> Dihydrofolate + NADPH + H+ (R00939, EC 1.5.1.3). Catalysed by dihydrofolate reductase: dfrA.
